# De Novo Triacylglycerol Biosynthesis TG(20:0/i-24:0/16:0) (SMP0160072)

Organism: Bos taurus
Category: Metabolite Pathway / Metabolic
Propagated by homology from SMP0034394

## Description
A triglyceride (TG, triacylglycerol, TAG, or triacylglyceride) is an ester derived from glycerol and three fatty acids. Triglycerides are the main constituents of body fat in humans and other animals, as well as vegetable fat. They are also present in the blood to enable the bidirectional transference of adipose fat and blood glucose from the liver, and are a major component of human skin oils. (Wikipedia) De novo biosynthesis of triglycerides is also known as the phosphatidic acid pathway, and it is mainly associated with the liver and adipose tissue. All membrane-localized enzymes are coloured dark green in the image. First, dihydroxyacetone phosphate (or glycerone phosphate) from glycolysis is used by the cytosolic enzyme glycerol-3-phosphate dehydrogenase [NAD(+)] to synthesize sn-glycerol 3-phosphate. Second, the mitochondrial outer membrane enzyme glycerol-3-phosphate acyltransferase esterifies an acyl-group to the sn-1 position of sn-glycerol 3-phosphate to form 1-acyl-sn-glycerol 3-phosphate (lysophosphatidic acid or LPA). The next three steps are localized to the endoplasmic reticulum membrane. The enzyme 1-acyl-sn-glycerol-3-phosphate acyltransferase converts LPA into phosphatidic acid (1,2-diacyl-sn-glycerol 3-phosphate) by esterifying an acyl-group to the sn-2 position of the glycerol backbone. Next, magnesium-dependent phosphatidate phosphatase catalyzes the conversion of phosphatidic acid into diacylglycerol. Last, the enzyme diacylglycerol O-acyltransferase synthesizes triacylglycerol from diacylglycerol and a fatty acyl-CoA.

## References
PMID 16305752, PMID 16276094, PMID 11860120, PMID 19393038, PMID 11827942, PMID 12077321